Beta oxidation of odd-chain fatty acids (mitochondrial) in Homo sapiens
Subsystem of blankName (saracardoso/Metabolic_Models), a genome-scale metabolic model of Homo sapiens. It holds 38 reactions and 12 genes.

1. MAR03170, EC 1.3.8.7, 1.3.8.8, 1.3.8.9, 1.3.99.-
   FAD + heneicosanoyl-CoA -> (2E)-heneicosenoyl-CoA + FADH2  (mitochondria)
   Genes: ACADVL or ACADL or ACADM or ACAD9

2. MAR03171, EC 4.2.1.17
   (2E)-heneicosenoyl-CoA + H2O -> 3-hydroxyheneicosanoyl-CoA  (mitochondria)
   Genes: HADHA and EHHADH and ECHS1

3. MAR03172, EC 1.1.1.35, 1.1.1.211
   3-hydroxyheneicosanoyl-CoA + NAD+ -> 3-oxoheneicosanoyl-CoA + H+ + NADH  (mitochondria)
   Genes: HSD17B10 and HADHA and HADH

4. MAR03173, EC 2.3.1.16, 1.1.1.211
   3-oxoheneicosanoyl-CoA + CoA -> acetyl-CoA + nonadecanoyl-CoA  (mitochondria)
   Genes: HADHA and HADHB and ACAA2

5. MAR03174, EC 1.3.8.7, 1.3.8.8, 1.3.8.9, 1.3.99.-
   FAD + nonadecanoyl-CoA -> (2E)-nonadecenoyl-CoA + FADH2  (mitochondria)
   Genes: ACADVL or ACADL or ACADM or ACAD9

6. MAR03175, EC 4.2.1.17
   (2E)-nonadecenoyl-CoA + H2O -> 3-hydroxynonadecanoyl-CoA  (mitochondria)
   Genes: HADHA and EHHADH and ECHS1

7. MAR03176, EC 1.1.1.35, 1.1.1.211
   3-hydroxynonadecanoyl-CoA + NAD+ -> 3-oxononadecanoyl-CoA + H+ + NADH  (mitochondria)
   Genes: HSD17B10 and HADHA and HADH

8. MAR03177, EC 2.3.1.16, 1.1.1.211
   3-oxononadecanoyl-CoA + CoA -> acetyl-CoA + heptadecanoyl-CoA  (mitochondria)
   Genes: HADHA and HADHB and ACAA2

9. MAR03178, EC 1.3.8.7, 1.3.8.8, 1.3.8.9, 1.3.99.-
   FAD + heptadecanoyl-CoA -> (2E)-heptadecenoyl-CoA + FADH2  (mitochondria)
   Genes: ACADVL or ACADL or ACADM or ACAD9

10. MAR03179, EC 4.2.1.17
   (2E)-heptadecenoyl-CoA + H2O -> 3-hydroxyheptadecanoyl-CoA  (mitochondria)
   Genes: HADHA and EHHADH and ECHS1

11. MAR03180, EC 1.1.1.35, 1.1.1.211
   3-hydroxyheptadecanoyl-CoA + NAD+ -> 3-oxoheptadecanoyl-CoA + H+ + NADH  (mitochondria)
   Genes: HSD17B10 and HADHA and HADH

12. MAR03181, EC 2.3.1.16, 1.1.1.211
   3-oxoheptadecanoyl-CoA + CoA -> acetyl-CoA + pentadecanoyl-CoA  (mitochondria)
   Genes: HADHA and HADHB and ACAA2

13. MAR03182, EC 1.3.8.7, 1.3.8.8, 1.3.8.9, 1.3.99.-
   FAD + pentadecanoyl-CoA -> (2E)-pentadecenoyl-CoA + FADH2  (mitochondria)
   Genes: ACADVL or ACADL or ACADM or ACAD9

14. MAR03183, EC 4.2.1.17
   (2E)-pentadecenoyl-CoA + H2O -> 3-hydroxypentadecanoyl-CoA  (mitochondria)
   Genes: HADHA and EHHADH and ECHS1

15. MAR03184, EC 1.1.1.35, 1.1.1.211
   3-hydroxypentadecanoyl-CoA + NAD+ -> 3-oxopentadecanoyl-CoA + H+ + NADH  (mitochondria)
   Genes: HSD17B10 and HADHA and HADH

16. MAR03185, EC 2.3.1.16, 1.1.1.211
   3-oxopentadecanoyl-CoA + CoA -> acetyl-CoA + tridecanoyl-CoA  (mitochondria)
   Genes: HADHA and HADHB and ACAA2

17. MAR03186, EC 1.3.8.7, 1.3.8.8, 1.3.8.9, 1.3.99.-
   FAD + tridecanoyl-CoA -> (2E)-tridecenoyl-CoA + FADH2  (mitochondria)
   Genes: ACADVL or ACADL or ACADM or ACAD9

18. MAR03187, EC 4.2.1.17
   (2E)-tridecenoyl-CoA + H2O -> 3-hydroxytridecanoyl-CoA  (mitochondria)
   Genes: HADHA and EHHADH and ECHS1

19. MAR03188, EC 1.1.1.35, 1.1.1.211
   3-hydroxytridecanoyl-CoA + NAD+ -> 3-oxotridecanoyl-CoA + H+ + NADH  (mitochondria)
   Genes: HSD17B10 and HADHA and HADH

20. MAR03189, EC 2.3.1.16, 1.1.1.211
   3-oxotridecanoyl-CoA + CoA -> acetyl-CoA + undecanoyl-CoA  (mitochondria)
   Genes: HADHA and HADHB and ACAA2

21. MAR03190, EC 1.3.8.7, 1.3.99.-
   FAD + undecanoyl-CoA -> (2E)-undecenoyl-CoA + FADH2  (mitochondria)
   Genes: ACADM or ACAD9

22. MAR03191, EC 4.2.1.17
   (2E)-undecenoyl-CoA + H2O -> 3-hydroxyundecanoyl-CoA  (mitochondria)
   Genes: HADHA and EHHADH and ECHS1

23. MAR03192, EC 1.1.1.35, 1.1.1.211
   3-hydroxyundecanoyl-CoA + NAD+ -> 3-oxoundecanoyl-CoA + H+ + NADH  (mitochondria)
   Genes: HSD17B10 and HADHA and HADH

24. MAR03193, EC 2.3.1.16, 1.1.1.211
   3-oxoundecanoyl-CoA + CoA -> acetyl-CoA + nonanoyl-CoA  (mitochondria)
   Genes: HADHA and HADHB and ACAA2

25. MAR03194, EC 1.3.8.7, 1.3.99.-
   FAD + nonanoyl-CoA -> (2E)-nonenoyl-CoA + FADH2  (mitochondria)
   Genes: ACADM or ACAD9

26. MAR03195, EC 4.2.1.17
   (2E)-nonenoyl-CoA + H2O -> 3-hydroxynonanoyl-CoA  (mitochondria)
   Genes: HADHA and EHHADH and ECHS1

27. MAR03196, EC 1.1.1.35, 1.1.1.211
   3-hydroxynonanoyl-CoA + NAD+ -> 3-oxononanoyl-CoA + H+ + NADH  (mitochondria)
   Genes: HSD17B10 and HADHA and HADH

28. MAR03197, EC 2.3.1.16, 1.1.1.211
   3-oxononanoyl-CoA + CoA -> acetyl-CoA + heptanoyl-CoA  (mitochondria)
   Genes: HADHA and HADHB and ACAA2

29. MAR03198, EC 1.3.8.7, 1.3.99.-
   FAD + heptanoyl-CoA -> (2E)-heptenoyl-CoA + FADH2  (mitochondria)
   Genes: ACADM or ACAD9

30. MAR03199, EC 4.2.1.17
   (2E)-heptenoyl-CoA + H2O -> 3-hydroxyheptanoyl-CoA  (mitochondria)
   Genes: HADHA and EHHADH and ECHS1

31. MAR03200, EC 1.1.1.35, 1.1.1.211
   3-hydroxyheptanoyl-CoA + NAD+ -> 3-oxoheptanoyl-CoA + H+ + NADH  (mitochondria)
   Genes: HSD17B10 and HADHA and HADH

32. MAR03201, EC 2.3.1.16, 1.1.1.211
   3-oxoheptanoyl-CoA + CoA -> acetyl-CoA + pentanoyl-CoA  (mitochondria)
   Genes: HADHA and HADHB and ACAA2

33. MAR03202, EC 1.3.8.5
   FAD + pentanoyl-CoA -> (2E)-pentenoyl-CoA + FADH2  (mitochondria)
   Genes: ACADSB

34. MAR03203, EC 4.2.1.17
   (2E)-pentenoyl-CoA + H2O -> 3-hydroxypentanoyl-CoA  (mitochondria)
   Genes: HADHA and EHHADH and ECHS1

35. MAR03204, EC 1.1.1.35, 1.1.1.211
   3-hydroxypentanoyl-CoA + NAD+ -> 3-oxopentanoyl-CoA + H+ + NADH  (mitochondria)
   Genes: HSD17B10 and HADHA and HADH

36. MAR03205, EC 2.3.1.16, 1.1.1.211
   3-oxopentanoyl-CoA + CoA -> acetyl-CoA + propanoyl-CoA  (mitochondria)
   Genes: HADHA and HADHB and ACAA2

37. MAR03396
   (10Z)-heptadecenoyl-CoA + 7 CoA + 6 FAD + 7 H2O + 7 NAD+ -> 7 acetyl-CoA + 6 FADH2 + 7 H+ + 7 NADH + propanoyl-CoA  (mitochondria)

38. MAR03397
   9-heptadecenoyl-CoA + 7 CoA + 6 FAD + 7 H2O + 7 NAD+ -> 7 acetyl-CoA + 6 FADH2 + 7 H+ + 7 NADH + propanoyl-CoA  (mitochondria)

Genes: ACADVL, ACADL, ACADM, ACAD9, HADHA, EHHADH, ECHS1, HSD17B10, HADH, HADHB, ACAA2, ACADSB